Transport, Inner Membrane in an organism or community that the file does not name (part 2 of 2)
Subsystem of SRR9275450.asm1 (Gibbons-Lab/2021_microbiome_course_data), a genome-scale metabolic model of an organism or community that the file does not name. It holds 198 reactions and 98 genes.
The model file names no subsystems; reactions are grouped by the subsystem or pathway that their identifiers have in BiGG, VMH, KEGG or MetaCyc, so a group may be only a fragment of its pathway.

reaction | equation | compartment | EC | gene rule | PMID
METDabcpp: D-methionine transport via ABC system (periplasm) | ATP [cytosol] + H2O [cytosol] + D-Methionine [periplasm] → ADP [cytosol] + H+ [cytosol] + D-Methionine [cytosol] + Phosphate [cytosol] | several | - | (k141_47_10 and k141_47_9) or (k141_47_8 and k141_47_9) | -
MMETt2pp: S-methylmethionine permease (periplasm) | H+ [periplasm] + S-Methyl-L-methionine [periplasm] → H+ [cytosol] + S-Methyl-L-methionine [cytosol] | several | - | k141_76_14 | -
NH4t4pp: Ammonium transport out via K+ antiport (periplasm) | Potassium [cytosol] + Ammonium [periplasm] → Potassium [periplasm] + Ammonium [cytosol] | several | - | k141_48_95 | -
NO3abcpp: Nitrate transport via ABC system (periplasm) | ATP [cytosol] + H2O [cytosol] + Nitrate [periplasm] → ADP [cytosol] + H+ [cytosol] + Nitrate [cytosol] + Phosphate [cytosol] | several | 3.6.3.26 | k141_44_15 or (k141_44_15 and k141_69_128) | -
ORNabcpp: Ornithine transport via ABC system (periplasm) | ATP [cytosol] + H2O [cytosol] + Ornithine [periplasm] → ADP [cytosol] + H+ [cytosol] + Ornithine [cytosol] + Phosphate [cytosol] | several | 3.6.3.21 | k141_68_126 or (k141_62_5 and k141_68_126) or (k141_62_5 and k141_62_6 and k141_68_126) or (k141_15_51 and k141_15_54 and k141_27_14 and k141_62_5) | -
PA120abcpp: Phosphatidate transport via ABC system (n-C12:0, periplasm) | ATP [cytosol] + H2O [cytosol] + 1,2-didodecanoyl-sn-glycerol 3-phosphate [cytosol] → ADP [cytosol] + H+ [cytosol] + 1,2-didodecanoyl-sn-glycerol 3-phosphate [periplasm] + Phosphate [cytosol] | several | - | k141_4_9 | -
PA140abcpp: Phosphatidate transport via ABC system (n-C14:0, periplasm) | ATP [cytosol] + H2O [cytosol] + 1,2-ditetradecanoyl-sn-glycerol 3-phosphate [cytosol] → ADP [cytosol] + H+ [cytosol] + 1,2-ditetradecanoyl-sn-glycerol 3-phosphate [periplasm] + Phosphate [cytosol] | several | - | k141_4_9 | -
PA141abcpp: Phosphatidate transport via ABC system (n-C14:1, periplasm) | ATP [cytosol] + H2O [cytosol] + 1,2-ditetradec-7-enoyl-sn-glycerol 3-phosphate [cytosol] → ADP [cytosol] + H+ [cytosol] + 1,2-ditetradec-7-enoyl-sn-glycerol 3-phosphate [periplasm] + Phosphate [cytosol] | several | - | k141_4_9 | -
PA160abcpp: Phosphatidate transport via ABC system (n-C16:0, periplasm) | ATP [cytosol] + H2O [cytosol] + 1,2-dihexadecanoyl-sn-glycerol 3-phosphate [cytosol] → ADP [cytosol] + H+ [cytosol] + 1,2-dihexadecanoyl-sn-glycerol 3-phosphate [periplasm] + Phosphate [cytosol] | several | - | k141_4_9 | -
PA161abcpp: Phosphatidate transport via ABC system (n-C16:1, periplasm) | ATP [cytosol] + H2O [cytosol] + 1,2-dihexadec-9-enoyl-sn-glycerol 3-phosphate [cytosol] → ADP [cytosol] + H+ [cytosol] + 1,2-dihexadec-9-enoyl-sn-glycerol 3-phosphate [periplasm] + Phosphate [cytosol] | several | - | k141_4_9 | -
PA180abcpp: Phosphatidate transport via ABC system (n-C18:0, periplasm) | ATP [cytosol] + H2O [cytosol] + 1,2-dioctadecanoyl-sn-glycerol 3-phosphate [cytosol] → ADP [cytosol] + H+ [cytosol] + 1,2-dioctadecanoyl-sn-glycerol 3-phosphate [periplasm] + Phosphate [cytosol] | several | - | k141_4_9 | -
PA181abcpp: Phosphatidate transport via ABC system (n-C18:1, periplasm) | ATP [cytosol] + H2O [cytosol] + 1,2-dioctadec-11-enoyl-sn-glycerol 3-phosphate [cytosol] → ADP [cytosol] + H+ [cytosol] + 1,2-dioctadec-11-enoyl-sn-glycerol 3-phosphate [periplasm] + Phosphate [cytosol] | several | - | k141_4_9 | -
PE120abcpp: Phosphatidylethanolamine transport via ABC system (n-C12:0, periplasm) | ATP [cytosol] + H2O [cytosol] + Phosphatidylethanolamine (didodecanoyl, n-C12:0) [cytosol] → ADP [cytosol] + H+ [cytosol] + Phosphatidylethanolamine (didodecanoyl, n-C12:0) [periplasm] + Phosphate [cytosol] | several | - | k141_4_9 | -
PE140abcpp: Phosphatidylethanolamine transport via ABC system (n-C14:0, periplasm) | ATP [cytosol] + H2O [cytosol] + Phosphatidylethanolamine (ditetradecanoyl, n-C14:0) [cytosol] → ADP [cytosol] + H+ [cytosol] + Phosphatidylethanolamine (ditetradecanoyl, n-C14:0) [periplasm] + Phosphate [cytosol] | several | - | k141_4_9 | -
PE141abcpp: Phosphatidylethanolamine transport via ABC system (n-C14:1, periplasm) | ATP [cytosol] + H2O [cytosol] + Phosphatidylethanolamine (ditetradec-7-enoyl, n-C14:1) [cytosol] → ADP [cytosol] + H+ [cytosol] + Phosphatidylethanolamine (ditetradec-7-enoyl, n-C14:1) [periplasm] + Phosphate [cytosol] | several | - | k141_4_9 | -
PE160abcpp: Phosphatidylethanolamine transport via ABC system (n-C16:0, periplasm) | ATP [cytosol] + H2O [cytosol] + Phosphatidylethanolamine (dihexadecanoyl, n-C16:0) [cytosol] → ADP [cytosol] + H+ [cytosol] + Phosphatidylethanolamine (dihexadecanoyl, n-C16:0) [periplasm] + Phosphate [cytosol] | several | - | k141_4_9 | -
PE161abcpp: Phosphatidylethanolamine transport via ABC system (n-C16:1, periplasm) | ATP [cytosol] + H2O [cytosol] + Phosphatidylethanolamine (dihexadec-9enoyl, n-C16:1) [cytosol] → ADP [cytosol] + H+ [cytosol] + Phosphatidylethanolamine (dihexadec-9enoyl, n-C16:1) [periplasm] + Phosphate [cytosol] | several | - | k141_4_9 | -
PE180abcpp: Phosphatidylethanolamine transport via ABC system (n-C18:0, periplasm) | ATP [cytosol] + H2O [cytosol] + Phosphatidylethanolamine (dioctadecanoyl, n-C18:0) [cytosol] → ADP [cytosol] + H+ [cytosol] + Phosphatidylethanolamine (dioctadecanoyl, n-C18:0) [periplasm] + Phosphate [cytosol] | several | - | k141_4_9 | -
PE181abcpp: Phosphatidylethanolamine transport via ABC system (n-C18:1, periplasm) | ATP [cytosol] + H2O [cytosol] + Phosphatidylethanolamine (dioctadec-11-enoyl, n-C18:1) [cytosol] → ADP [cytosol] + H+ [cytosol] + Phosphatidylethanolamine (dioctadec-11-enoyl, n-C18:1) [periplasm] + Phosphate [cytosol] | several | - | k141_4_9 | -
PG120abcpp: Phosphatidylglycerol transport via ABC system (n-C12:0, periplasm) | ATP [cytosol] + H2O [cytosol] + Phosphatidylglycerol (didodecanoyl, n-C12:0) [cytosol] → ADP [cytosol] + H+ [cytosol] + Phosphatidylglycerol (didodecanoyl, n-C12:0) [periplasm] + Phosphate [cytosol] | several | - | k141_4_9 | -
PG140abcpp: Phosphatidylglycerol transport via ABC system (n-C14:0, periplasm) | ATP [cytosol] + H2O [cytosol] + Phosphatidylglycerol (ditetradecanoyl, n-C14:0) [cytosol] → ADP [cytosol] + H+ [cytosol] + Phosphatidylglycerol (ditetradecanoyl, n-C14:0) [periplasm] + Phosphate [cytosol] | several | - | k141_4_9 | -
PG141abcpp: Phosphatidylglycerol transport via ABC system (n-C14:1, periplasm) | ATP [cytosol] + H2O [cytosol] + Phosphatidylglycerol (ditetradec-7-enoyl, n-C14:1) [cytosol] → ADP [cytosol] + H+ [cytosol] + Phosphatidylglycerol (ditetradec-7-enoyl, n-C14:1) [periplasm] + Phosphate [cytosol] | several | - | k141_4_9 | -
PG160abcpp: Phosphatidylglycerol transport via ABC system (n-C16:0, periplasm) | ATP [cytosol] + H2O [cytosol] + Phosphatidylglycerol (dihexadecanoyl, n-C16:0) [cytosol] → ADP [cytosol] + H+ [cytosol] + Phosphatidylglycerol (dihexadecanoyl, n-C16:0) [periplasm] + Phosphate [cytosol] | several | - | k141_4_9 | -
PG161abcpp: Phosphatidylglycerol transport via ABC system (n-C16:1, periplasm) | ATP [cytosol] + H2O [cytosol] + Phosphatidylglycerol (dihexadec-9-enoyl, n-C16:1) [cytosol] → ADP [cytosol] + H+ [cytosol] + Phosphatidylglycerol (dihexadec-9-enoyl, n-C16:1) [periplasm] + Phosphate [cytosol] | several | - | k141_4_9 | -
PG180abcpp: Phosphatidylglycerol transport via ABC system (n-C18:0, periplasm) | ATP [cytosol] + H2O [cytosol] + Phosphatidylglycerol (dioctadecanoyl, n-C18:0) [cytosol] → ADP [cytosol] + H+ [cytosol] + Phosphatidylglycerol (dioctadecanoyl, n-C18:0) [periplasm] + Phosphate [cytosol] | several | - | k141_4_9 | -
PG181abcpp: Phosphatidylglycerol transport via ABC system (n-C18:1, periplasm) | ATP [cytosol] + H2O [cytosol] + Phosphatidylglycerol (dioctadec-11-enoyl, n-C18:1) [cytosol] → ADP [cytosol] + H+ [cytosol] + Phosphatidylglycerol (dioctadec-11-enoyl, n-C18:1) [periplasm] + Phosphate [cytosol] | several | - | k141_4_9 | -
PGP120abcpp: Phosphatidylglycerophosphate transport via ABC system (n-C12:0, periplasm) | ATP [cytosol] + H2O [cytosol] + Phosphatidylglycerophosphate (didodecanoyl, n-C12:0) [cytosol] → ADP [cytosol] + H+ [cytosol] + Phosphatidylglycerophosphate (didodecanoyl, n-C12:0) [periplasm] + Phosphate [cytosol] | several | - | k141_4_9 | -
PGP140abcpp: Phosphatidylglycerophosphate transport via ABC system (n-C14:0, periplasm) | ATP [cytosol] + H2O [cytosol] + Phosphatidylglycerophosphate (ditetradecanoyl, n-C14:0) [cytosol] → ADP [cytosol] + H+ [cytosol] + Phosphatidylglycerophosphate (ditetradecanoyl, n-C14:0) [periplasm] + Phosphate [cytosol] | several | - | k141_4_9 | -
PGP141abcpp: Phosphatidylglycerophosphate transport via ABC system (n-C14:1, periplasm) | ATP [cytosol] + H2O [cytosol] + Phosphatidylglycerophosphate (ditetradec-7-enoyl, n-C14:1) [cytosol] → ADP [cytosol] + H+ [cytosol] + Phosphatidylglycerophosphate (ditetradec-7-enoyl, n-C14:1) [periplasm] + Phosphate [cytosol] | several | - | k141_4_9 | -
PGP160abcpp: Phosphatidylglycerophosphate transport via ABC system (n-C16:0, periplasm) | ATP [cytosol] + H2O [cytosol] + Phosphatidylglycerophosphate (dihexadecanoyl, n-C16:0) [cytosol] → ADP [cytosol] + H+ [cytosol] + Phosphatidylglycerophosphate (dihexadecanoyl, n-C16:0) [periplasm] + Phosphate [cytosol] | several | - | k141_4_9 | -
PGP161abcpp: Phosphatidylglycerophosphate transport via ABC system (n-C16:1, periplasm) | ATP [cytosol] + H2O [cytosol] + Phosphatidylglycerophosphate (dihexadec-9-enoyl, n-C16:1) [cytosol] → ADP [cytosol] + H+ [cytosol] + Phosphatidylglycerophosphate (dihexadec-9-enoyl, n-C16:1) [periplasm] + Phosphate [cytosol] | several | - | k141_4_9 | -
PGP180abcpp: Phosphatidylglycerophosphate transport via ABC system (n-C18:0, periplasm) | ATP [cytosol] + H2O [cytosol] + Phosphatidylglycerophosphate (dioctadecanoyl, n-C18:0) [cytosol] → ADP [cytosol] + H+ [cytosol] + Phosphatidylglycerophosphate (dioctadecanoyl, n-C18:0) [periplasm] + Phosphate [cytosol] | several | - | k141_4_9 | -
PGP181abcpp: Phosphatidylglycerophosphate transport via ABC system (n-C18:1, periplasm) | ATP [cytosol] + H2O [cytosol] + Phosphatidylglycerophosphate (dioctadec-11-enoyl, n-C18:1) [cytosol] → ADP [cytosol] + H+ [cytosol] + Phosphatidylglycerophosphate (dioctadec-11-enoyl, n-C18:1) [periplasm] + Phosphate [cytosol] | several | - | k141_4_9 | -
PHEt2rpp: L-phenylalanine reversible transport via proton symport (periplasm) | H+ [periplasm] + L-Phenylalanine [periplasm] → H+ [cytosol] + L-Phenylalanine [cytosol] | several | - | k141_45_17 | -
PPAt4pp: Na+/Propionate symporter (periplasm) | Sodium [periplasm] + Propionate (n-C3:0) [periplasm] → Sodium [cytosol] + Propionate (n-C3:0) [cytosol] | several | - | k141_10_8 | -
PROabcpp: L-proline transport via ABC system (periplasm) | ATP [cytosol] + H2O [cytosol] + L-Proline [periplasm] → ADP [cytosol] + H+ [cytosol] + Phosphate [cytosol] + L-Proline [cytosol] | several | - | k141_45_8 or k141_68_142 or (k141_15_53 and k141_27_15 and k141_27_17) or (k141_49_21 and k141_49_22 and k141_49_23 and k141_49_24) | -
PROt2rpp: L-proline reversible transport via proton symport (periplasm) | H+ [periplasm] + L-Proline [periplasm] → H+ [cytosol] + L-Proline [cytosol] | several | - | k141_27_25 or k141_45_17 | -
PROt4pp: Na+/Proline-L symporter (periplasm) | Sodium [periplasm] + L-Proline [periplasm] → Sodium [cytosol] + L-Proline [cytosol] | several | - | k141_10_8 | -
PTRCabcpp: Putrescine transport via ABC system (periplasm) | ATP [cytosol] + H2O [cytosol] + Putrescine [periplasm] → ADP [cytosol] + H+ [cytosol] + Phosphate [cytosol] + Putrescine [cytosol] | several | 3.6.3.31 | k141_62_12 or k141_65_9 or k141_69_87 or k141_73_1 or (k141_61_41 and k141_69_87) or (k141_69_169 and k141_69_87) | -
PTRCt2pp: Putrescine transport in via proton symport | H+ [periplasm] + Putrescine [periplasm] → H+ [cytosol] + Putrescine [cytosol] | several | - | k141_68_156 | -
QUIN2tpp: Quinate transport (periplasm) | Quinate [periplasm] ⇌ Quinate [cytosol] | several | - | - | -
QUINtpp: Quinateproton symport transport | H+ [periplasm] + Quinate [periplasm] → H+ [cytosol] + Quinate [cytosol] | several | - | k141_48_8 | -
RHA142tpp: R 3 Hydroxy acid transport diffusion C142   periplasm | 3 hydroxy 5Z 8Z tetradecedienic acid [periplasm] ⇌ 3 hydroxy 5Z 8Z tetradecedienic acid [cytosol] | several | - | - | -
RIBabcpp: D-ribose transport via ABC system (periplasm) | ATP [cytosol] + H2O [cytosol] + D-Ribose [periplasm] → ADP [cytosol] + H+ [cytosol] + Phosphate [cytosol] + D-Ribose [cytosol] | several | 3.6.3.17 | k141_49_55 or (k141_27_1 and k141_49_55) or (k141_27_1 and k141_27_2 and k141_27_4) or (k141_27_2 and k141_27_3 and k141_27_4) or (k141_27_2 and k141_27_4 and k141_49_55) or (k141_27_2 and k141_4_15 and k141_69_171) or (k141_27_1 and k141_27_2 and k141_27_3 and k141_27_4) | -
SALCHS4abcpp: Salmochelin S4 transport via ABC system periplasm | ATP [cytosol] + H2O [cytosol] + Salmochelin-S4 [cytosol] → ADP [cytosol] + H+ [cytosol] + Phosphate [cytosol] + Salmochelin-S4 [periplasm] | several | - | k141_4_8 | -
SKMt2pp: Shikimate transport in via proton symport (periplasm) | H+ [periplasm] + Shikimate [periplasm] → H+ [cytosol] + Shikimate [cytosol] | several | - | k141_48_8 | -
SO3abcpp: Sulfite transport via ABC system (periplasm) | ATP [cytosol] + H2O [cytosol] + Sulfite [periplasm] → ADP [cytosol] + H+ [cytosol] + Phosphate [cytosol] + Sulfite [cytosol] | several | - | k141_69_87 or (k141_61_41 and k141_69_87) | -
SUCptspp: Sucrose transport via PEP:Pyr  (periplasm) | Phosphoenolpyruvate [cytosol] + Sucrose [periplasm] → Pyruvate [cytosol] + Sucrose 6-phosphate [cytosol] | several | - | k141_21_51 or k141_69_10 | -
TNTtpp: Trinitrotoluene transport via diffusion  periplasm to cytosol  irreversible | 2 4 6 Trinitrotoluene [periplasm] → 2 4 6 Trinitrotoluene [cytosol] | several | - | - | -
TREptspp: Trehalose transport via PEP:Pyr PTS (periplasm) | Phosphoenolpyruvate [cytosol] + Trehalose [periplasm] → Pyruvate [cytosol] + Alpha,alpha'-Trehalose 6-phosphate [cytosol] | several | 2.7.1.69 | k141_69_10 | -
TRPt2rpp: L-tryptophan reversible transport via proton symport (periplasm) | H+ [periplasm] + L-Tryptophan [periplasm] → H+ [cytosol] + L-Tryptophan [cytosol] | several | - | k141_45_17 | -
TYRt2rpp: L-tyrosine reversible transport via proton symport (periplasm) | H+ [periplasm] + L-Tyrosine [periplasm] → H+ [cytosol] + L-Tyrosine [cytosol] | several | - | k141_45_17 | -
UHBZ1t_pp: UHBZ1t LPAREN pp RPAREN | 4-Hydroxybenzoate [periplasm] + H+ [periplasm] → 4-Hydroxybenzoate [cytosol] + H+ [cytosol] | several | - | k141_59_8 | -
URATEtpp: Uric acid transporter | H+ [periplasm] + Urate [periplasm] → H+ [cytosol] + Urate [cytosol] | several | - | k141_47_78 | -
URAt2pp: Uracil transport in via proton symport (periplasm) | H+ [periplasm] + Uracil [periplasm] → H+ [cytosol] + Uracil [cytosol] | several | - | k141_47_57 or k141_47_78 | -
UREAtpp: Urea transport via facilitate diffusion (periplasm) | Urea [periplasm] ⇌ Urea [cytosol] | several | - | k141_69_11 | -
XANt2pp: Xanthine transport in via proton symport (periplasm) | H+ [periplasm] + Xanthine [periplasm] → H+ [cytosol] + Xanthine [cytosol] | several | - | k141_47_57 or k141_47_78 | -
XYLabcpp: D-xylose transport via ABC system (periplasm) | ATP [cytosol] + H2O [cytosol] + D-Xylose [periplasm] → ADP [cytosol] + H+ [cytosol] + Phosphate [cytosol] + D-Xylose [cytosol] | several | - | (k141_49_54 and k141_49_55) or (k141_49_54 and k141_49_55 and k141_49_56) | -
XYLt2pp: D-xylose transport in via proton symport (periplasm) | H+ [periplasm] + D-Xylose [periplasm] → H+ [cytosol] + D-Xylose [cytosol] | several | - | k141_21_52 | -
AI2abcpp: Autoinducer-2 ABC transporter | ATP [cytosol] + H2O [cytosol] + (2R,4S)-2-methyl-2,3,3,4-tetrahydroxytetrahydrofuran [periplasm] → ADP [cytosol] + H+ [cytosol] + (2R,4S)-2-methyl-2,3,3,4-tetrahydroxytetrahydrofuran [cytosol] + Phosphate [cytosol] | several | - | k141_27_1 and k141_9_9 | -
AI2tpp: Quorum signal AI-2 exporter | (2R,4S)-2-methyl-2,3,3,4-tetrahydroxytetrahydrofuran [cytosol] → (2R,4S)-2-methyl-2,3,3,4-tetrahydroxytetrahydrofuran [periplasm] | several | - | - | -
ASO4rt2rpp: Arsenate reversible transport via symport (periplasm) | Arsenate [periplasm] + H+ [periplasm] → Arsenate [cytosol] + H+ [cytosol] | several | - | k141_47_63 | -
ASO4t4pp: Arsenate transporter via sodium antiport (periplasm) | Arsenate [cytosol] + Sodium [periplasm] → Arsenate [periplasm] + Sodium [cytosol] | several | - | k141_47_3 | -
CRNDabcpp: D-carnitine transport via ABC system (periplasm) | ATP [cytosol] + D-Carnitine [periplasm] + H2O [cytosol] → ADP [cytosol] + D-Carnitine [cytosol] + H+ [cytosol] + Phosphate [cytosol] | several | - | k141_45_8 | -
CRNt8pp: L-carnitine/D-carnitine antiporter (periplasm) | D-Carnitine [cytosol] + L-Carnitine [periplasm] → D-Carnitine [periplasm] + L-Carnitine [cytosol] | several | - | - | -
CRNDt2rpp: D-carnitine outward transport (H+ antiport) | D-Carnitine [periplasm] + H+ [periplasm] → D-Carnitine [cytosol] + H+ [cytosol] | several | - | k141_27_25 | -
CRO4abcpp: Chromate transport via ABC system (periplasm) | ATP [cytosol] + Chromate [periplasm] + H2O [cytosol] → ADP [cytosol] + Chromate [cytosol] + H+ [cytosol] + Phosphate [cytosol] | several | - | k141_69_87 or (k141_61_41 and k141_69_87) | -
CRO4t3pp: Chromate transport out via proton antiport (cytoplasm to periplasm) | Chromate [cytosol] + H+ [periplasm] → Chromate [periplasm] + H+ [cytosol] | several | - | - | -
CYSabc2pp: L-cysteine export via ABC system (cytoplasm to periplasm) | ATP [cytosol] + L-Cysteine [cytosol] + H2O [cytosol] → ADP [cytosol] + L-Cysteine [periplasm] + H+ [cytosol] + Phosphate [cytosol] | several | 3.6.3.21 | k141_69_164 or (k141_19_2 and k141_69_164) or (k141_4_9 and k141_69_164) | -
CYSabcpp: L-cysteine uptake via ABC system (periplasm) | ATP [cytosol] + L-Cysteine [periplasm] + H2O [cytosol] → ADP [cytosol] + L-Cysteine [cytosol] + H+ [cytosol] + Phosphate [cytosol] | several | 3.6.3.21 | (k141_15_51 and k141_15_52 and k141_15_54) or (k141_15_51 and k141_15_52 and k141_62_6) | -
DARBabcpp: D-arabinose transport via ABC system (periplasm) | D Arabinose [periplasm] + ATP [cytosol] + H2O [cytosol] → ADP [cytosol] + D Arabinose [cytosol] + H+ [cytosol] + Phosphate [cytosol] | several | - | k141_49_55 or k141_49_58 | -
DARBt3ipp: D-arabinose transport via proton antiport (periplasm) | D Arabinose [cytosol] + H+ [periplasm] → D Arabinose [periplasm] + H+ [cytosol] | several | - | - | -
DARBt2rpp: D-arabinose transport via proton symport (periplasm) | D Arabinose [periplasm] + H+ [periplasm] → D Arabinose [cytosol] + H+ [cytosol] | several | - | k141_21_52 | -
GLYBabcpp: Glycine betaine transport via ABC system (periplasm) | ATP [cytosol] + Glycine betaine [periplasm] + H2O [cytosol] → ADP [cytosol] + Glycine betaine [cytosol] + H+ [cytosol] + Phosphate [cytosol] | several | - | k141_9_13 | -
GLYBt3pp: Glycine betaine transport via proton antiport (periplasm) | Glycine betaine [cytosol] + H+ [periplasm] → Glycine betaine [periplasm] + H+ [cytosol] | several | - | - | -
GLYBt2pp: Glycine betaine transport via proton symport (periplasm) | Glycine betaine [periplasm] + H+ [periplasm] → Glycine betaine [cytosol] + H+ [cytosol] | several | - | k141_27_25 | -
GLYt2pp: Glycine transport in via proton symport (periplasm) | Glycine [periplasm] + H+ [periplasm] → Glycine [cytosol] + H+ [cytosol] | several | - | k141_45_21 | -
GLYtpp: Glycine transport via facillitated diffusion | Glycine [cytosol] ⇌ Glycine [periplasm] | several | - | k141_69_11 | -
GTHRDabc2pp: Glutathione export via ABC system (cytoplasm to periplasm) | ATP [cytosol] + Reduced glutathione [cytosol] + H2O [cytosol] → ADP [cytosol] + Reduced glutathione [periplasm] + H+ [cytosol] + Phosphate [cytosol] | several | - | k141_4_9 or k141_69_164 or (k141_19_2 and k141_69_164) or (k141_4_9 and k141_69_164) | -
GTHRDabcpp: Reduced glutathione via ABC system (periplasm) | ATP [cytosol] + Reduced glutathione [periplasm] + H2O [cytosol] → ADP [cytosol] + Reduced glutathione [cytosol] + H+ [cytosol] + Phosphate [cytosol] | several | - | (k141_12_72 and k141_12_73 and k141_59_38) or (k141_12_72 and k141_12_73 and k141_59_1 and k141_59_38) | -
ILEabcpp: L-isoleucine transport via ABC system (periplasm) | ATP [cytosol] + H2O [cytosol] + L-Isoleucine [periplasm] → ADP [cytosol] + H+ [cytosol] + L-Isoleucine [cytosol] + Phosphate [cytosol] | several | - | (k141_15_53 and k141_27_15 and k141_27_17) or (k141_49_21 and k141_49_22 and k141_49_23 and k141_49_24) | -
ILEt3pp: L-isoleucine transport out via proton antiport (periplasm) | H+ [periplasm] + L-Isoleucine [cytosol] → H+ [cytosol] + L-Isoleucine [periplasm] | several | - | k141_21_118 | -
ILEt2rpp: L-isoleucine reversible transport via proton symport (periplasm) | H+ [periplasm] + L-Isoleucine [periplasm] → H+ [cytosol] + L-Isoleucine [cytosol] | several | - | k141_11_45 | -
LEUabcpp: L-leucine transport via ABC system (periplasm) | ATP [cytosol] + H2O [cytosol] + L-Leucine [periplasm] → ADP [cytosol] + H+ [cytosol] + L-Leucine [cytosol] + Phosphate [cytosol] | several | - | (k141_15_53 and k141_27_15 and k141_27_17) or (k141_49_21 and k141_49_22 and k141_49_23 and k141_49_24) | -
LEUt3pp: L-leucine transport out via proton antiport (periplasm) | H+ [periplasm] + L-Leucine [cytosol] → H+ [cytosol] + L-Leucine [periplasm] | several | - | k141_21_118 | -
LEUt2rpp: L-leucine reversible transport via proton symport (periplasm) | H+ [periplasm] + L-Leucine [periplasm] → H+ [cytosol] + L-Leucine [cytosol] | several | - | k141_11_45 | -
METabcpp: L-methionine transport via ABC system (periplasm) | ATP [cytosol] + H2O [cytosol] + L-Methionine [periplasm] → ADP [cytosol] + H+ [cytosol] + L-Methionine [cytosol] + Phosphate [cytosol] | several | - | (k141_47_10 and k141_47_9) or (k141_47_8 and k141_47_9) or (k141_15_53 and k141_27_15 and k141_27_17) | -
METt3pp: L-methionine tranport out via proton antiport (periplasm) | H+ [periplasm] + L-Methionine [cytosol] → H+ [cytosol] + L-Methionine [periplasm] | several | - | k141_21_118 | -
MN2tipp: Manganese transport in via permease (no H+) | Manganese [cytosol] → Manganese [periplasm] | several | - | k141_69_32 | -
MNt2pp: Manganese (Mn+2) transport in via proton symport (periplasm) | H+ [periplasm] + Manganese [periplasm] → H+ [cytosol] + Manganese [cytosol] | several | - | k141_52_20 or k141_68_45 | -
SPMDabcpp: Spermidine transport via ABC system (periplasm) | ATP [cytosol] + H2O [cytosol] + Spermidine [periplasm] → ADP [cytosol] + H+ [cytosol] + Phosphate [cytosol] + Spermidine [cytosol] | several | 3.6.3.31 | k141_69_87 or k141_73_1 or (k141_61_41 and k141_69_87) or (k141_69_169 and k141_69_87) | -
SPMDt3pp: Spermidine transport out via proton antiport (periplasm) | H+ [periplasm] + Spermidine [cytosol] → H+ [cytosol] + Spermidine [periplasm] | several | - | - | -
THRabcpp: L-threonine transport via ABC system (periplasm) | ATP [cytosol] + H2O [cytosol] + L-Threonine [periplasm] → ADP [cytosol] + H+ [cytosol] + Phosphate [cytosol] + L-Threonine [cytosol] | several | - | k141_49_21 and k141_49_22 and k141_49_23 and k141_49_24 | -
THRt2pp: L-threonine efflux transport via proton antiport (periplasm) | H+ [periplasm] + L-Threonine [cytosol] → H+ [cytosol] + L-Threonine [periplasm] | several | - | k141_21_114 | -
VALabcpp: L-valine transport via ABC system (periplasm) | ATP [cytosol] + H2O [cytosol] + L-Valine [periplasm] → ADP [cytosol] + H+ [cytosol] + Phosphate [cytosol] + L-Valine [cytosol] | several | - | (k141_15_53 and k141_27_15 and k141_27_17) or (k141_49_21 and k141_49_22 and k141_49_23 and k141_49_24) | -
VALt3pp: L-valine transport out via proton antiport (periplasm) | H+ [periplasm] + L-Valine [cytosol] → H+ [cytosol] + L-Valine [periplasm] | several | - | k141_21_118 | -
VALt2rpp: L-valine reversible transport via proton symport (periplasm) | H+ [periplasm] + L-Valine [periplasm] → H+ [cytosol] + L-Valine [cytosol] | several | - | k141_11_45 | -